Lactobacillus sp. ASF360 (Tjmoutinho/Lactobacillus): Glycerophospholipid metabolism
Organism: Lactobacillus sp. ASF360
7 reactions and 6 genes.
The model file names no subsystems; reactions are grouped by the subsystem or pathway that their identifiers have in BiGG, VMH, KEGG or MetaCyc, so a group may be only a fragment of its pathway.

- H2O + Glycerophosphocholine → H+ + Glycerol-3-phosphate + Choline in the cytosol. sn-Glycero-3-phosphocholine glycerophosphohydrolase (EC 3.1.4.2, 3.1.4.46), encoded by 97137_._3_._peg_._1154 or 97137_._3_._peg_._158.
- NADP + Glycerol-3-phosphate ⇌ NADPH + H+ + Glycerone-phosphate in the cytosol. sn-Glycerol-3-phosphate:NADP+ 2-oxidoreductase (EC 1.1.1.94), encoded by 97137_._3_._peg_._1067 or 97137_._3_._peg_._1067.
- NAD + Glycerol-3-phosphate ⇌ NADH + H+ + Glycerone-phosphate in the cytosol. sn-Glycerol-3-phosphate:NAD+ 2-oxidoreductase (EC 1.1.1.8, 1.1.1.94), encoded by 97137_._3_._peg_._1067 or 97137_._3_._peg_._1067.
- H2O + Glycerophosphoethanolamine ⇌ H+ + Glycerol-3-phosphate + Aminoethanol in the cytosol. sn-Glycero-3-phosphoethanolamine glycerophosphohydrolase (EC 3.1.4.2, 3.1.4.46), encoded by 97137_._3_._peg_._1154 or 97137_._3_._peg_._158.
- CTP + Glycerol-3-phosphate ⇌ PPi + CDPglycerol in the cytosol. CTP:sn-glycerol-3-phosphate cytidylyltransferase (EC 2.7.7.39), encoded by 97137_._3_._peg_._352.
- Aminoethanol ⇌ NH3 + Acetaldehyde in the cytosol. ethanolamine ammonia-lyase (acetaldehyde-forming) (EC 4.3.1.7), encoded by 97137_._3_._peg_._379.
- ATP + Choline ⇌ ADP + H+ + Phosphocholine in the cytosol. ATP:choline phosphotransferase (EC 2.7.1.32), encoded by 97137_._3_._peg_._683.